Inositol phosphate metabolism in Streptococcus pneumoniae 2070531
Subsystem of AGORA2 Streptococcus pneumoniae 2070531, a genome-scale metabolic model of Streptococcus pneumoniae 2070531, version 2.01. It holds 3 reactions and 1 gene.

1. Myo-Inositol 1-Phosphatase, EC 3.1.3.25
   H2O + 1D-myo-inositol 1-phosphate(2-) → myo-inositol + phosphate  (cytosol)
   Genes: AMCSP14_RS09465

2. Myo-Inositol 3-Phosphatase, EC 3.1.3.25
   H2O + 1D-myo-inositol 3-phosphate(2-) → myo-inositol + phosphate  (cytosol)
   Genes: AMCSP14_RS09465

3. Myo-Inositol 4-Phosphatase, EC 3.1.3.25
   H2O + 1D-myo-inositol 4-phosphate(2-) → myo-inositol + phosphate  (cytosol)
   Genes: AMCSP14_RS09465